Pathway: Biosynthesis of cofactors - Janthinobacterium sp. HH102 (part 2 of 2)
KEGG pathway jah01240
Organism: Janthinobacterium sp. HH102 (Prokaryotes > Bacteria > Betaproteobacteria > Janthinobacterium)
The steps and any description are KEGG's general ones. This genome's genes are matched to them by orthology.

[Adenine ribonucleotide biosynthesis, IMP => ADP,ATP (module M00049, complete in this genome)]
Step 3: AMP => ADP. ATP + AMP <=> 2 ADP (R00127, EC 2.7.4.3). Catalysed by adenylate kinase: adk (JAB4_017360).
Step 4: ADP => ATP. ATP + NDP <=> ADP + Nucleoside triphosphate (R00331, EC 2.7.4.6). Catalysed by nucleoside-diphosphate kinase: ndk.

[Lipoic acid biosynthesis, plants and bacteria, octanoyl-ACP => dihydrolipoyl-E2/H (module M00881, complete in this genome)]
Step 1: Octanoyl-[acp] => [Lipoyl-carrier protein E2]-N6-octanoyl-L-lysine. Octanoyl-[acp] + Lipoyl-carrier protein E2 <=> [Lipoyl-carrier protein E2]-N6-octanoyl-L-lysine + Acyl-carrier protein (R12427, EC 2.3.1.181). Catalysed by lipoyl(octanoyl) transferase: lipB (JAB4_002200).
Step 2: [Lipoyl-carrier protein E2]-N6-octanoyl-L-lysine => Enzyme N6-(dihydrolipoyl)lysine. [Lipoyl-carrier protein E2]-N6-octanoyl-L-lysine + [Fe-S] cluster scaffold protein carrying a [4Fe-4S]2+ cluster + 2 S-Adenosyl-L-methionine + 2 Reduced [2Fe-2S] ferredoxin + 8 H+ <=> Enzyme N6-(dihydrolipoyl)lysine + [Fe-S] cluster scaffold protein + 2 Hydrogen sulfide + 4 Fe2+ + 2 L-Methionine + 2 5'-Deoxyadenosine + 2 Oxidized [2Fe-2S] ferredoxin (R12423, EC 2.8.1.8). Catalysed by lipoyl synthase: lipA (JAB4_002190).
Step 3: From the substrate of step 1: Octanoyl-[acp] => [Glycine cleavage system H]-N6-octanoyl-L-lysine. Octanoyl-[acp] + Glycine cleavage system H <=> [Glycine cleavage system H]-N6-octanoyl-L-lysine + Acyl-carrier protein (R12428, EC 2.3.1.181). Catalysed by lipoyl(octanoyl) transferase: lipB.
Step 4: [Glycine cleavage system H]-N6-octanoyl-L-lysine => Dihydrolipoylprotein. [Glycine cleavage system H]-N6-octanoyl-L-lysine + [Fe-S] cluster scaffold protein carrying a [4Fe-4S]2+ cluster + 2 S-Adenosyl-L-methionine + 2 Reduced [2Fe-2S] ferredoxin + 8 H+ <=> Dihydrolipoylprotein + [Fe-S] cluster scaffold protein + 2 Hydrogen sulfide + 4 Fe2+ + 2 L-Methionine + 2 5'-Deoxyadenosine + 2 Oxidized [2Fe-2S] ferredoxin (R12424, EC 2.8.1.8). Catalysed by lipoyl synthase: lipA.

[Glutathione biosynthesis, glutamate => glutathione (module M00118, complete in this genome)]
Step 1: L-Glutamate => gamma-L-Glutamyl-L-cysteine. ATP + L-Glutamate + L-Cysteine <=> ADP + Orthophosphate + gamma-L-Glutamyl-L-cysteine (R00894, EC 6.3.2.2). Catalysed by glutamate---cysteine ligase: gshA (JAB4_004180), JAB4_009740.
Step 2: gamma-L-Glutamyl-L-cysteine => Glutathione. ATP + gamma-L-Glutamyl-L-cysteine + Glycine <=> ADP + Orthophosphate + Glutathione (R00497, EC 6.3.2.3). Catalysed by glutathione synthase: gshB (JAB4_009750).

[Pimeloyl-ACP biosynthesis, BioC-BioH pathway, malonyl-ACP => pimeloyl-ACP (module M00572, partly present)]
Step 1: Malonyl-[acyl-carrier protein] => Malonyl-[acp] methyl ester. S-Adenosyl-L-methionine + Malonyl-[acyl-carrier protein] <=> S-Adenosyl-L-homocysteine + Malonyl-[acp] methyl ester (R09543, EC 2.1.1.197). Catalysed by malonyl-CoA O-methyltransferase: tam_1 (JAB4_011310).
Step 2: Malonyl-[acp] methyl ester => 3-Ketoglutaryl-[acp] methyl ester. Malonyl-[acp] methyl ester + Malonyl-[acyl-carrier protein] <=> 3-Ketoglutaryl-[acp] methyl ester + CO2 + Acyl-carrier protein (R10115, EC 2.3.1.179). Catalysed by 3-oxoacyl-[acyl-carrier-protein] synthase II: fabF (JAB4_040550).
Step 3: 3-Ketoglutaryl-[acp] methyl ester => 3-Hydroxyglutaryl-[acp] methyl ester. 3-Ketoglutaryl-[acp] methyl ester + NADPH + H+ <=> 3-Hydroxyglutaryl-[acp] methyl ester + NADP+ (R10116, EC 1.1.1.100). Catalysed by 3-oxoacyl-[acyl-carrier protein] reductase: bdcA (JAB4_034330), fabG_4 (JAB4_040570).
Step 4: 3-Hydroxyglutaryl-[acp] methyl ester => Enoylglutaryl-[acp] methyl ester. 3-Hydroxyglutaryl-[acp] methyl ester <=> Enoylglutaryl-[acp] methyl ester + H2O (R10117, EC 4.2.1.59). Catalysed by 3-hydroxyacyl-[acyl-carrier-protein] dehydratase: fabZ (JAB4_028020).
Step 5: Enoylglutaryl-[acp] methyl ester => Glutaryl-[acp] methyl ester. Enoylglutaryl-[acp] methyl ester + NADPH + H+ <=> Glutaryl-[acp] methyl ester + NADP+ (R10118, EC 1.3.1.10). Catalysed by enoyl-[acyl-carrier protein] reductase I: fabI_1 (JAB4_040730), fabI_2 (JAB4_052450).
Step 6: Glutaryl-[acp] methyl ester => 3-Ketopimeloyl-[acp] methyl ester. Glutaryl-[acp] methyl ester + Malonyl-[acyl-carrier protein] <=> 3-Ketopimeloyl-[acp] methyl ester + CO2 + Acyl-carrier protein (R10119, EC 2.3.1.179). Catalysed by 3-oxoacyl-[acyl-carrier-protein] synthase II: fabF.
Step 7: 3-Ketopimeloyl-[acp] methyl ester => 3-Hydroxypimeloyl-[acp] methyl ester. 3-Ketopimeloyl-[acp] methyl ester + NADPH + H+ <=> 3-Hydroxypimeloyl-[acp] methyl ester + NADP+ (R10120, EC 1.1.1.100). Catalysed by 3-oxoacyl-[acyl-carrier protein] reductase: bdcA, fabG_4.
Step 8: 3-Hydroxypimeloyl-[acp] methyl ester => Enoylpimeloyl-[acp] methyl ester. 3-Hydroxypimeloyl-[acp] methyl ester <=> Enoylpimeloyl-[acp] methyl ester + H2O (R10121, EC 4.2.1.59). Catalysed by 3-hydroxyacyl-[acyl-carrier-protein] dehydratase: fabZ.
Step 9: Enoylpimeloyl-[acp] methyl ester => Pimeloyl-[acyl-carrier protein] methyl ester. Enoylpimeloyl-[acp] methyl ester + NADPH + H+ <=> Pimeloyl-[acyl-carrier protein] methyl ester + NADP+ (R10122, EC 1.3.1.10). Catalysed by enoyl-[acyl-carrier protein] reductase I: fabI_1, fabI_2.
Step 10: Pimeloyl-[acyl-carrier protein] methyl ester => Pimeloyl-[acyl-carrier protein]. Reaction R09725. No gene is listed for this step.

[De novo pyrimidine biosynthesis, glutamine (+ PRPP) => UMP (module M00051, partly present)]
Step 1: L-Glutamine => Carbamoyl phosphate. 2 ATP + L-Glutamine + HCO3- + H2O <=> 2 ADP + Orthophosphate + L-Glutamate + Carbamoyl phosphate (R00575, EC 6.3.5.5). Catalysed by carbamoyl-phosphate synthase large subunit: carB (JAB4_025650); carbamoyl-phosphate synthase small subunit: carA (JAB4_025640).
Step 2: Carbamoyl phosphate => N-Carbamoyl-L-aspartate. Carbamoyl phosphate + L-Aspartate <=> Orthophosphate + N-Carbamoyl-L-aspartate (R01397, EC 2.1.3.2). Catalysed by aspartate carbamoyltransferase catalytic subunit: pyrB (JAB4_051500).
Step 3: N-Carbamoyl-L-aspartate => (S)-Dihydroorotate. (S)-Dihydroorotate + H2O <=> N-Carbamoyl-L-aspartate (R01993, EC 3.5.2.3). Catalysed by dihydroorotase: pyrC' (JAB4_051490), pyrC (JAB4_056040).
Step 4: (S)-Dihydroorotate => Orotate. (S)-Dihydroorotate + Quinone <=> Orotate + Hydroquinone (R01868, EC 1.3.5.2). Catalysed by dihydroorotate dehydrogenase: pyrD (JAB4_047450).
Step 5: Orotate + 5-Phospho-alpha-D-ribose 1-diphosphate => Orotidine 5'-phosphate. Orotidine 5'-phosphate + Diphosphate <=> Orotate + 5-Phospho-alpha-D-ribose 1-diphosphate (R01870, EC 2.4.2.10). Catalysed by orotate phosphoribosyltransferase: pyrE (JAB4_009850).
Step 6: Orotidine 5'-phosphate => UMP. Orotidine 5'-phosphate <=> UMP + CO2 (R00965, EC 4.1.1.23). Catalysed by orotidine-5'-phosphate decarboxylase: pyrF (JAB4_014810).

[Thiamine biosynthesis, prokaryotes, AIR (+ DXP/tyrosine) => TMP/TPP (module M00127, partly present)]
Step 1: Sulfur-carrier protein => Adenylyl-[sulfur-carrier protein]. Reaction R07459. No gene is listed for this step.
Step 2: Adenylyl-[sulfur-carrier protein] => Thiocarboxy-[sulfur-carrier protein]. Reaction R07461. No gene is listed for this step.
Step 3: New starting compound: L-Tyrosine => Iminoglycine. Reaction R10246. No gene is listed for this step.
Step 4: 1-Deoxy-D-xylulose 5-phosphate + Iminoglycine + Thiocarboxy-[sulfur-carrier protein] => 2-[(2R,5Z)-2-Carboxy-4-methylthiazol-5(2H)-ylidene]ethyl phosphate. 1-Deoxy-D-xylulose 5-phosphate + Iminoglycine + Thiocarboxy-[sulfur-carrier protein] <=> 2-[(2R,5Z)-2-Carboxy-4-methylthiazol-5(2H)-ylidene]ethyl phosphate + Sulfur-carrier protein + 2 H2O (R10247, EC 2.8.1.10). Catalysed by thiazole synthase: thiG_1 (JAB4_010750), thiG_2 (JAB4_021530).
Step 5: 2-[(2R,5Z)-2-Carboxy-4-methylthiazol-5(2H)-ylidene]ethyl phosphate => 2-(2-Carboxy-4-methylthiazol-5-yl)ethyl phosphate. Reaction R09977. No gene is listed for this step.
Step 6: New starting compound: Aminoimidazole ribotide => 4-Amino-2-methyl-5-(phosphooxymethyl)pyrimidine. Aminoimidazole ribotide + S-Adenosyl-L-methionine <=> 4-Amino-2-methyl-5-(phosphooxymethyl)pyrimidine + 5'-Deoxyadenosine + L-Methionine + Formate + CO (R03472, EC 4.1.99.17). Catalysed by phosphomethylpyrimidine synthase: thiC (JAB4_010730).
Step 7: 4-Amino-2-methyl-5-(phosphooxymethyl)pyrimidine => 4-Amino-5-hydroxymethyl-2-methylpyrimidine diphosphate. ATP + 4-Amino-2-methyl-5-(phosphooxymethyl)pyrimidine <=> ADP + 4-Amino-5-hydroxymethyl-2-methylpyrimidine diphosphate (R04509, EC 2.7.4.7). Catalysed by hydroxymethylpyrimidine/phosphomethylpyrimidine kinase: thiD_1 (JAB4_010760), thiD_2 (JAB4_051600).
Step 8: 4-Amino-5-hydroxymethyl-2-methylpyrimidine diphosphate + 2-(2-Carboxy-4-methylthiazol-5-yl)ethyl phosphate => Thiamin monophosphate. 4-Amino-5-hydroxymethyl-2-methylpyrimidine diphosphate + 2-(2-Carboxy-4-methylthiazol-5-yl)ethyl phosphate <=> Thiamin monophosphate + Diphosphate + CO2 (R10712, EC 2.5.1.3). Catalysed by thiamine-phosphate pyrophosphorylase: thiE (JAB4_010770).
Step 9: Thiamin monophosphate => Thiamin diphosphate. ATP + Thiamin monophosphate <=> ADP + Thiamin diphosphate (R00617, EC 2.7.4.16). Catalysed by thiamine-monophosphate kinase: thiL (JAB4_053650).

[NAD biosynthesis, tryptophan => quinolinate => NAD (module M00912, partly present)]
Step 1: L-Tryptophan => L-Formylkynurenine. L-Tryptophan + Oxygen <=> L-Formylkynurenine (R00678, EC 1.13.11.11). Catalysed by tryptophan 2,3-dioxygenase: kynA (JAB4_022140).
Step 2: L-Formylkynurenine => L-Kynurenine. Reaction R01959. No gene is listed for this step.
Step 3: L-Kynurenine => 3-Hydroxy-L-kynurenine. Reaction R01960. No gene is listed for this step.
Step 4: 3-Hydroxy-L-kynurenine => 3-Hydroxyanthranilate. 3-Hydroxy-L-kynurenine + H2O <=> 3-Hydroxyanthranilate + L-Alanine (R02668, EC 3.7.1.3). Catalysed by kynureninase: kynU (JAB4_022150).
Step 5: 3-Hydroxyanthranilate => 2-Amino-3-carboxymuconate semialdehyde. Reaction R02665. No gene is listed for this step.
Step 6: 2-Amino-3-carboxymuconate semialdehyde => Quinolinate. Quinolinate + H2O <=> 2-Amino-3-carboxymuconate semialdehyde (R04293). Non-enzymatic.
Step 7: Quinolinate => Nicotinate D-ribonucleotide. Reaction R03348 (nadC), as in step 3 of module M00115.
Step 8: Nicotinate D-ribonucleotide => Deamino-NAD+. Reaction R03005 (nadD), as in step 4 of module M00115.
Step 9: Deamino-NAD+ => NAD+. Reaction R00257 (nadE_1, nadE_2), as in step 5 of module M00115.

[Pyridoxal phosphate biosynthesis, erythrose-4P => pyridoxal-P (module M00124, partly present)]
Step 1: D-Erythrose 4-phosphate <=> 4-Phospho-D-erythronate. Reaction R01825. No gene is listed for this step.
Step 2: 4-Phospho-D-erythronate <=> 2-Oxo-3-hydroxy-4-phosphobutanoate. Reaction R04210. No gene is listed for this step.
Step 3: 2-Oxo-3-hydroxy-4-phosphobutanoate <=> O-Phospho-4-hydroxy-L-threonine. O-Phospho-4-hydroxy-L-threonine + 2-Oxoglutarate <=> 2-Oxo-3-hydroxy-4-phosphobutanoate + L-Glutamate (R05085, EC 2.6.1.52). Catalysed by phosphoserine aminotransferase: serC (JAB4_016710).
Step 4: O-Phospho-4-hydroxy-L-threonine => 2-Amino-3-oxo-4-phosphonooxybutyrate. O-Phospho-4-hydroxy-L-threonine + NAD+ <=> 2-Amino-3-oxo-4-phosphonooxybutyrate + NADH + H+ (R05681, EC 1.1.1.262). Catalysed by 4-hydroxythreonine-4-phosphate dehydrogenase: pdxA (JAB4_055260).
Step 5: 2-Amino-3-oxo-4-phosphonooxybutyrate => 3-Amino-2-oxopropyl phosphate. 2-Amino-3-oxo-4-phosphonooxybutyrate <=> 3-Amino-2-oxopropyl phosphate + CO2 (R07406, EC 1.1.1.262). Catalysed by 4-hydroxythreonine-4-phosphate dehydrogenase: pdxA.
Step 6: 3-Amino-2-oxopropyl phosphate => Pyridoxine phosphate. 3-Amino-2-oxopropyl phosphate + 1-Deoxy-D-xylulose 5-phosphate <=> Pyridoxine phosphate + Orthophosphate + 2 H2O (R05838, EC 2.6.99.2). Catalysed by pyridoxine 5-phosphate synthase: pdxJ_1 (JAB4_040440), pdxJ_2 (JAB4_050080).
Step 7: Pyridoxine phosphate => Pyridoxal phosphate. Reaction R00278. No gene is listed for this step.

[C1-unit interconversion, prokaryotes (module M00140, partly present)]
Step 1: Tetrahydrofolate => 5,10-Methylenetetrahydrofolate. 5,10-Methylenetetrahydrofolate + Glycine + H2O <=> Tetrahydrofolate + L-Serine (R00945, EC 2.1.2.1). Catalysed by glycine hydroxymethyltransferase: glyA (JAB4_019300).
Step 2: 5,10-Methylenetetrahydrofolate <=> 5,10-Methenyltetrahydrofolate. 5,10-Methylenetetrahydrofolate + NADP+ <=> 5,10-Methenyltetrahydrofolate + NADPH (R01220, EC 1.5.1.5). Catalysed by methylenetetrahydrofolate dehydrogenase (NADP+) / methenyltetrahydrofolate cyclohydrolase: folD (JAB4_048060).
Step 3: 5,10-Methenyltetrahydrofolate <=> 10-Formyltetrahydrofolate. 5,10-Methenyltetrahydrofolate + H2O <=> 10-Formyltetrahydrofolate + H+ (R01655, EC 3.5.4.9). Catalysed by methylenetetrahydrofolate dehydrogenase (NADP+) / methenyltetrahydrofolate cyclohydrolase: folD.
Step 4: 10-Formyltetrahydrofolate => Tetrahydrofolate. Reaction R00943. No gene is listed for this step.

[Pantothenate biosynthesis, valine/L-aspartate => pantothenate (module M00119, partly present)]
Step 1: L-Valine <=> 3-Methyl-2-oxobutanoic acid. L-Valine + 2-Oxoglutarate <=> 3-Methyl-2-oxobutanoic acid + L-Glutamate (R01214, EC 2.6.1.42). Catalysed by branched-chain amino acid aminotransferase: ilvE (JAB4_025950).
Step 2: 3-Methyl-2-oxobutanoic acid => 2-Dehydropantoate. 5,10-Methylenetetrahydrofolate + 3-Methyl-2-oxobutanoic acid + H2O <=> Tetrahydrofolate + 2-Dehydropantoate (R01226, EC 2.1.2.11). Catalysed by 3-methyl-2-oxobutanoate hydroxymethyltransferase: panB (JAB4_054250).
Step 3: 2-Dehydropantoate => (R)-Pantoate. Reaction R02472. No gene is listed for this step.
Step 4: New starting compound: L-Aspartate => beta-Alanine. Reaction R00489. No gene is listed for this step.
Step 5: (R)-Pantoate + beta-Alanine => Pantothenate. ATP + (R)-Pantoate + beta-Alanine <=> AMP + Diphosphate + Pantothenate (R02473, EC 6.3.2.1). Catalysed by pantoate--beta-alanine ligase: panC (JAB4_022330).

[Further reactions]
  Uroporphyrinogen III => Precorrin 2. 2 S-Adenosyl-L-methionine + Uroporphyrinogen III <=> 2 S-Adenosyl-L-homocysteine + Precorrin 2 (R03194, EC 2.1.1.107). Catalysed by uroporphyrin-III C-methyltransferase: cysG (JAB4_018310), sumT (JAB4_026610); uroporphyrin-III C-methyltransferase: JAB4_021270.
  Sirohydrochlorin => Cobalt-sirohydrochlorin. Sirohydrochlorin + Cobalt ion <=> Cobalt-sirohydrochlorin + 2 H+ (R05807, EC 4.99.1.3). Catalysed by sirohydrochlorin cobaltochelatase: JAB4_018280.
  1,4-Dihydroxy-2-naphthoyl-CoA => 1,4-Dihydroxy-2-naphthoate. 1,4-Dihydroxy-2-naphthoyl-CoA + H2O <=> 1,4-Dihydroxy-2-naphthoate + CoA (R07262, EC 3.1.2.28). Catalysed by 1,4-dihydroxy-2-naphthoyl-CoA hydrolase: JAB4_030750.
  Hydrogenobyrinate a,c diamide => Cob(II)yrinate a,c diamide. Hydrogenobyrinate a,c diamide + Cobalt ion + ATP + H2O <=> Cob(II)yrinate a,c diamide + Orthophosphate + ADP + H+ (R05227, EC 6.6.1.2). Catalysed by cobaltochelatase CobS: cobS_2 (JAB4_021630); cobaltochelatase CobT: cobT_2 (JAB4_021620).
  Demethylmenaquinol => Menaquinol. Demethylmenaquinol + S-Adenosyl-L-methionine <=> Menaquinol + S-Adenosyl-L-homocysteine (R09736, EC 2.1.1.163). Catalysed by demethylmenaquinone methyltransferase / 2-methoxy-6-polyprenyl-1,4-benzoquinol methylase: ubiE_1.
  Coproporphyrin III => Fe-coproporphyrin III. Fe-coproporphyrin III + 2 H+ <=> Coproporphyrin III + Fe2+ (R11329, EC 4.99.1.9). Catalysed by protoporphyrin/coproporphyrin ferrochelatase: hemH.
  D-Mannose 1-phosphate => GDP-mannose. GTP + D-Mannose 1-phosphate <=> Diphosphate + GDP-mannose (R00885, EC 2.7.7.13). Catalysed by mannose-1-phosphate guanylyltransferase: cugP (JAB4_017830).
  D-Glucose 1-phosphate => UDP-glucose. UTP + D-Glucose 1-phosphate <=> Diphosphate + UDP-glucose (R00289, EC 2.7.7.9). Catalysed by UTP--glucose-1-phosphate uridylyltransferase: gtaB (JAB4_027850); UTP---glucose-1-phosphate uridylyltransferase: cugP.
  UDP-glucose => UDP-glucuronate. UDP-glucose + H2O + 2 NAD+ <=> UDP-glucuronate + 2 NADH + 2 H+ (R00286, EC 1.1.1.22). Catalysed by UDPglucose 6-dehydrogenase: rkpK (JAB4_016810).
  Thiamin monophosphate => Thiamine. Thiamin monophosphate + H2O <=> Thiamine + Orthophosphate (R02135, EC 3.1.3.1). Catalysed by alkaline phosphatase: phoA_1, phoA_2.
  3-Aminopropanal => beta-Alanine. 3-Aminopropanal + NAD+ + H2O <=> beta-Alanine + NADH + H+ (R00904, EC 1.2.1.3). Catalysed by aldehyde dehydrogenase (NAD+): betB (JAB4_012790).
  8-Amino-7-(carboxyamino)nonanoate => Dethiobiotin. 8-Amino-7-(carboxyamino)nonanoate + ATP <=> Dethiobiotin + ADP + Orthophosphate (R12934, EC 6.3.3.3). Catalysed by dethiobiotin synthetase: bioD1.
  Chorismate => 4-Amino-4-deoxychorismate. Chorismate + L-Glutamine <=> 4-Amino-4-deoxychorismate + L-Glutamate (R01716, EC 2.6.1.85). Catalysed by para-aminobenzoate synthetase / 4-amino-4-deoxychorismate lyase: menF (JAB4_003730).
  4-Amino-4-deoxychorismate => 4-Aminobenzoate. 4-Amino-4-deoxychorismate <=> 4-Aminobenzoate + Pyruvate (R05553, EC 4.1.3.38). Catalysed by para-aminobenzoate synthetase / 4-amino-4-deoxychorismate lyase: menF.
  Phylloquinone => Phylloquinol. Phylloquinone + NADH + H+ <=> Phylloquinol + NAD+ (R03816, EC 1.6.5.2). Catalysed by NAD(P)H dehydrogenase (quinone): JAB4_040170; NAD(P)H dehydrogenase (quinone): JAB4_035300; NAD(P)H dehydrogenase (quinone): qorB (JAB4_023230).
  Heme => Heme O. Heme + H2O + trans,trans-Farnesyl diphosphate <=> Heme O + Diphosphate (R07411, EC 2.5.1.141). Catalysed by heme o synthase: ctaB (JAB4_011420).
  Heme O => Heme A. Heme O + H2O + 2 Acceptor <=> Heme A + 2 Reduced acceptor (R07412, EC 1.17.99.9). Catalysed by heme a synthase: ctaA (JAB4_011410).
  GTP => 7,8-Dihydroneopterin 3'-triphosphate. GTP + H2O <=> 7,8-Dihydroneopterin 3'-triphosphate + Formate (R00424, EC 3.5.4.16). Catalysed by GTP cyclohydrolase IA: folE; GTP cyclohydrolase IB: JAB4_034650.
  7,8-Dihydroneopterin 3'-triphosphate => 6-Pyruvoyltetrahydropterin. 7,8-Dihydroneopterin 3'-triphosphate <=> 6-Pyruvoyltetrahydropterin + Triphosphate (R04286, EC 4.2.3.12). Catalysed by 6-pyruvoyltetrahydropterin/6-carboxytetrahydropterin synthase: JAB4_033340.
  4-Methyl-5-(2-phosphooxyethyl)thiazole + 4-Amino-5-hydroxymethyl-2-methylpyrimidine diphosphate => Thiamin monophosphate. 4-Amino-5-hydroxymethyl-2-methylpyrimidine diphosphate + 4-Methyl-5-(2-phosphooxyethyl)thiazole <=> Diphosphate + Thiamin monophosphate (R03223, EC 2.5.1.3). Catalysed by thiamine-phosphate pyrophosphorylase: thiE.
  Menaquinone => Menaquinol. Menaquinone + H+ + NADH <=> Menaquinol + NAD+ (R02964, EC 1.6.5.2). Catalysed by NAD(P)H dehydrogenase (quinone): JAB4_040170; NAD(P)H dehydrogenase (quinone): JAB4_035300; NAD(P)H dehydrogenase (quinone): qorB.
  NAD+ => NADP+. ATP + NAD+ <=> ADP + NADP+ (R00104, EC 2.7.1.23). Catalysed by NAD+ kinase: nadK (JAB4_054540).
  Dihydrofolate <=> Folate. Dihydrofolate + NAD+ <=> Folate + NADH + H+ (R02235, EC 1.5.1.3). Catalysed by dihydrofolate reductase: dhfrIII.
  Folate => Tetrahydrofolate. Tetrahydrofolate + 2 NAD+ <=> Folate + 2 NADH + 2 H+ (R00937, EC 1.5.1.3). Catalysed by dihydrofolate reductase: dhfrIII.
  Tetrahydrofolate <=> THF-L-glutamate. ATP + Tetrahydrofolate + L-Glutamate <=> ADP + Orthophosphate + THF-L-glutamate (R00942, EC 6.3.2.17). Catalysed by dihydrofolate synthase / folylpolyglutamate synthase: folC.
  Folate => Tetrahydrofolate. Tetrahydrofolate + 2 NADP+ <=> Folate + 2 NADPH + 2 H+ (R00940, EC 1.5.1.3). Catalysed by dihydrofolate reductase: dhfrIII.
  Dihydrofolate <=> Folate. Dihydrofolate + NADP+ <=> Folate + NADPH + H+ (R02236, EC 1.5.1.3). Catalysed by dihydrofolate reductase: dhfrIII.
  4-Amino-5-hydroxymethyl-2-methylpyrimidine => 4-Amino-2-methyl-5-(phosphooxymethyl)pyrimidine. ATP + 4-Amino-5-hydroxymethyl-2-methylpyrimidine <=> ADP + 4-Amino-2-methyl-5-(phosphooxymethyl)pyrimidine (R03471, EC 2.7.1.49). Catalysed by hydroxymethylpyrimidine/phosphomethylpyrimidine kinase: thiD_1, thiD_2.
  Enzyme N6-(dihydrolipoyl)lysine <=> Enzyme N6-(lipoyl)lysine. Enzyme N6-(dihydrolipoyl)lysine + NAD+ <=> Enzyme N6-(lipoyl)lysine + NADH + H+ (R07618, EC 1.8.1.4). Catalysed by dihydrolipoyl dehydrogenase: mtr (JAB4_000920), lpd (JAB4_043500), sthA (JAB4_048030), lpdG (JAB4_058420).
  L-Methionine => S-Adenosyl-L-methionine. Orthophosphate + Diphosphate + S-Adenosyl-L-methionine <=> ATP + L-Methionine + H2O (R00177, EC 2.5.1.6). Catalysed by S-adenosylmethionine synthetase: metK (JAB4_005950).
  Nicotinate => Nicotinate D-ribonucleotide. Nicotinate D-ribonucleotide + Diphosphate + ADP + Orthophosphate <=> Nicotinate + 5-Phospho-alpha-D-ribose 1-diphosphate + ATP + H2O + H+ (R01724, EC 6.3.4.21). Catalysed by nicotinate phosphoribosyltransferase: pncB2 (JAB4_015780).
  Cob(I)alamin => Cobamide coenzyme. ATP + Cob(I)alamin <=> Triphosphate + Cobamide coenzyme (R01492, EC 2.5.1.17). Catalysed by cob(I)alamin adenosyltransferase: cobO_1; cob(I)alamin adenosyltransferase: cobO_2.
  3-(4-Hydroxyphenyl)pyruvate => Homogentisate. 3-(4-Hydroxyphenyl)pyruvate + Oxygen <=> Homogentisate + CO2 (R02521, EC 1.13.11.27). Catalysed by 4-hydroxyphenylpyruvate dioxygenase: hpd (JAB4_006050).
  L-Cysteine => [Enzyme]-S-sulfanylcysteine. [Enzyme]-cysteine + L-Cysteine <=> [Enzyme]-S-sulfanylcysteine + L-Alanine (R07460, EC 2.8.1.7). Catalysed by cysteine desulfurase: iscS_1 (JAB4_006460), iscS_2 (JAB4_042520).
  7,8-Dihydrobiopterin => Tetrahydrobiopterin. Tetrahydrobiopterin + NADP+ <=> 7,8-Dihydrobiopterin + NADPH + H+ (R11765, EC 1.5.1.3). Catalysed by dihydrofolate reductase: dhfrIII.
  THF-polyglutamate <=> THF-polyglutamate. ATP + THF-polyglutamate(n) + L-Glutamate <=> ADP + Orthophosphate + THF-polyglutamate(n+1) (R04241, EC 6.3.2.17). Catalysed by dihydrofolate synthase / folylpolyglutamate synthase: folC.

[Other genes on the map]
  JAB4_024270: SCP-2 sterol transfer family protein [K24843]

[Modules complete in this genome]
  Riboflavin biosynthesis, plants and bacteria, GTP => riboflavin/FMN/FAD (M00125)
  Tetrahydrofolate biosynthesis, GTP => THF (M00126)
  Adenine ribonucleotide biosynthesis, IMP => ADP,ATP (M00049)
  Pyrimidine ribonucleotide biosynthesis, UMP => UDP/UTP,CDP/CTP (M00052)
  NAD biosynthesis, aspartate => quinolinate => NAD (M00115)
  Ubiquinone biosynthesis, prokaryotes, chorismate (+ polyprenyl-PP) => ubiquinol (M00117)
  Glutathione biosynthesis, glutamate => glutathione (M00118)
  Coenzyme A biosynthesis, pantothenate => CoA (M00120)
  Heme biosynthesis, plants and bacteria, glutamate => heme (M00121)
  Cobalamin biosynthesis, cobyrinate a,c-diamide => cobalamin (M00122)
  Biotin biosynthesis, pimeloyl-ACP/CoA => biotin (M00123)
  Lipoic acid biosynthesis, plants and bacteria, octanoyl-ACP => dihydrolipoyl-E2/H (M00881)
  Molybdenum cofactor biosynthesis, GTP => molybdenum cofactor (M00880)
  Ubiquinone biosynthesis, O2-independent, prokaryotes, chorismate (+ polyprenyl-PP) => ubiquinol (M00989)
